Pathway: Styrene degradation - Burkholderia mallei BMQ
KEGG pathway bmaq00643
Organism: Burkholderia mallei BMQ (Prokaryotes > Bacteria > Betaproteobacteria > Burkholderia)
The steps and any description are KEGG's general ones. This genome's genes are matched to them by orthology.
Class: Metabolism > Xenobiotics biodegradation and metabolism

Reactions
  Homogentisate => 4-Maleylacetoacetate. Homogentisate + Oxygen <=> 4-Maleylacetoacetate (R02519, EC 1.13.11.5). Catalysed by homogentisate 1,2-dioxygenase: hmgA (DM76_2384).
  4-Maleylacetoacetate <=> 4-Fumarylacetoacetate (R03181, EC 5.2.1.2). Catalysed by maleylacetoacetate isomerase: maiA (DM76_1044).
  4-Fumarylacetoacetate => Fumarate + Acetoacetate. Acetoacetate + Fumarate <=> 4-Fumarylacetoacetate + H2O (R01364, EC 3.7.1.2). Catalysed by fumarylacetoacetase: fahA (DM76_2385); fumarylacetoacetate (FAA) hydrolase: DM76_743.
  Acrylamide => Acrylic acid. Acrylic acid + Ammonia <=> Acrylamide + H2O (R05551, EC 3.5.1.4). Catalysed by amidase: DM76_2560, DM76_4446, DM76_4902, DM76_856.
  Phenylacetaldehyde => Phenylacetic acid. Phenylacetaldehyde + NAD+ + H2O <=> Phenylacetic acid + NADH + H+ (R02536, EC 1.2.1.39). Catalysed by phenylacetaldehyde dehydrogenase: feaB (DM76_4858), DM76_1162.
  2-Phenylacetamide => Phenylacetic acid. 2-Phenylacetamide + H2O <=> Phenylacetic acid + Ammonia (R02540, EC 3.5.1.4). Catalysed by amidase: DM76_2560, DM76_4446, DM76_4902, DM76_856.
